beta-Alanine metabolism in Yarrowia lipolytica CLIB122
Subsystem of matlab_r5 (LabFisUFV/lista-GEM), a genome-scale metabolic model of Yarrowia lipolytica CLIB122. It holds 19 reactions and 11 genes.

- acetaldehyde + H2O + NADP(+) -> acetate + 2 H+ + NADPH in the cytoplasm. aldehyde dehydrogenase (acetaldehyde, NADP) (EC 1.2.1.4), encoded by YALI0C03025g or YALI0D07942g or YALI0E00264g or YALI0F04444g. Reaction included due to orthology with S. cerevisiae gene, added by getModelFromHomology
- acetaldehyde + H2O + NAD -> acetate + 2 H+ + NADH in the mitochondrion. aldehyde dehydrogenase (acetylaldehyde, NAD) (EC 1.2.1.5), encoded by YALI0C03025g or YALI0D07942g or YALI0E00264g or YALI0F04444g. Reaction included due to orthology with S. cerevisiae gene, added by getModelFromHomology
- acetaldehyde + H2O + NADP(+) -> acetate + 2 H+ + NADPH in the mitochondrion. aldehyde dehydrogenase (acetylaldehyde, NADP) (EC 1.2.1.5), encoded by YALI0C03025g or YALI0D07942g or YALI0E00264g or YALI0F04444g. Reaction included due to orthology with S. cerevisiae gene, added by getModelFromHomology
- H2O + indol-3-ylacetaldehyde + NAD -> 2 H+ + indole-3-acetate + NADH in the mitochondrion. aldehyde dehydrogenase (indole-3-acetaldehyde, NAD) (EC 1.2.1.5), encoded by YALI0C03025g or YALI0D07942g or YALI0E00264g or YALI0F04444g. Reaction included due to orthology with S. cerevisiae gene, added by getModelFromHomology
- H2O + indol-3-ylacetaldehyde + NADP(+) -> 2 H+ + indole-3-acetate + NADPH in the cytoplasm. aldehyde dehydrogenase (indole-3-acetaldehyde, NADP) (EC 1.2.1.4), encoded by YALI0C03025g or YALI0D07942g or YALI0E00264g or YALI0F04444g. Reaction included due to orthology with S. cerevisiae gene, added by getModelFromHomology
- H2O + indol-3-ylacetaldehyde + NADP(+) -> 2 H+ + indole-3-acetate + NADPH in the mitochondrion. aldehyde dehydrogenase (indole-3-acetaldehyde, NADP) (EC 1.2.1.5), encoded by YALI0C03025g or YALI0D07942g or YALI0E00264g or YALI0F04444g. Reaction included due to orthology with S. cerevisiae gene, added by getModelFromHomology
- H2O + NAD + phenylacetaldehyde -> 2 H+ + NADH + phenylacetic acid in the cytoplasm. aldehyde dehydrogenase (phenylacetaldehyde, NAD) (EC 1.2.1.3), encoded by YALI0C03025g or YALI0D07942g or YALI0E00264g or YALI0F04444g. Reaction included due to bidirectional BLAST with S. cerevisiae gene, added by getModelFromHomology
- 4-aminobutanal + H2O + NAD -> gamma-aminobutyrate + 2 H+ + NADH in the mitochondrion. Aminobutyraldehyde dehydrogenase (EC 1.2.1.5), encoded by YALI0C03025g or YALI0D07942g or YALI0E00264g or YALI0F04444g.
- H2O + oxygen + N(1)-acetylspermine -> hydrogen peroxide + 3-aminopropanal + N(1)-acetylspermidine in the cytoplasm. poylamine oxidase (EC 1.5.3.17), encoded by YALI0B23430g. Reaction curated in iYali4.0
- H2O + oxygen + N(1)-acetylspermidine -> hydrogen peroxide + 3-aminopropanal + N-acetylputrescine in the cytoplasm. polyamine oxidase (EC 1.5.3.17), encoded by YALI0B23430g. Reaction curated in iYali4.0
- H2O + NAD + 3-aminopropanal -> beta-alanine + 2 H+ + NADH in the cytoplasm. aldehyde dehydrogenase (3-aminopropanal, NAD) (EC 1.2.1.3), encoded by YALI0C03025g or YALI0D07942g or YALI0E00264g or YALI0F04444g. Reaction included due to bidirectional BLAST with S. cerevisiae gene, added by getModelFromHomology
- (R)-pantoate + ATP + beta-alanine -> (R)-pantothenate + AMP + diphosphate + H+ in the cytoplasm. pantothenate synthase (EC 6.3.2.1), encoded by YALI0B06006g. Reaction included due to orthology and bidirectional BLAST with S. cerevisiae gene, added by getModelFromHomology
- putrescine + S-adenosylmethioninamine -> 5'-S-methyl-5'-thioadenosine + H+ + spermidine in the cytoplasm. spermidine synthase (EC 2.5.1.16), encoded by YALI0E04763g or YALI0E33143g.
- S-adenosylmethioninamine + spermidine -> 5'-S-methyl-5'-thioadenosine + H+ + spermine in the cytoplasm. spermine synthase (EC 2.5.1.22), encoded by YALI0E04763g or YALI0E33143g.
- H2O + oxygen + spermine -> hydrogen peroxide + spermidine + 3-aminopropanal in the cytoplasm. poylamine oxidase (EC 1.5.3.17), encoded by YALI0B23430g. Reaction curated in iYali4.0
- acetaldehyde + H2O + NAD -> acetate + H+ + NADH in the cytoplasm. acetaldehyde dehydrogenase (EC 1.2.1.3), encoded by YALI0C03025g or YALI0D07942g or YALI0E00264g or YALI0F04444g. Reaction included due to bidirectional BLAST with S. cerevisiae gene, added by getModelFromHomology
- H+ + L-aspartate -> beta-alanine + CO2 in the cytoplasm. L-aspartate 1-carboxy-lyase (beta-alanine-forming) (EC 4.1.1.15), encoded by YALI0F08415g or YALI0C16753g. Reaction included from KEGG
- 2-oxoglutarate + gamma-aminobutyrate -> L-glutamate + succinic semialdehyde in the cytoplasm. 4-aminobutyrate transaminase (EC 2.6.1.19), encoded by YALI0E18238g. Reaction included due to bidirectional BLAST with S. cerevisiae gene, added by getModelFromHomology
- H+ + L-glutamate -> CO2 + gamma-aminobutyrate in the cytoplasm. glutamate decarboxylase (EC 4.1.1.15), encoded by YALI0F08415g. Reaction included due to orthology and bidirectional BLAST with S. cerevisiae gene, added by getModelFromHomology